A KEGG organism pathway
Organism: Haloterrigena salifodinae (Prokaryotes > Archaea > Methanobacteriota > Haloterrigena) (part 1 of 6)
Derived from the reference map by orthology, which does not show that the pathway is active here.

Reaction sequence 1
Step 1: Oxaloacetate + Acetyl-CoA <=> Citrate. Citrate + CoA <=> Acetyl-CoA + H2O + Oxaloacetate (R00351, EC 2.3.3.5). Catalysed by 2-methylcitrate synthase: JMJ58_13235.
Step 2: Citrate <=> cis-Aconitate. Citrate <=> cis-Aconitate + H2O (R01325, EC 4.2.1.3). Catalysed by aconitate hydratase A / 2-methylisocitrate dehydratase: acnA (JMJ58_00190).
Step 3: cis-Aconitate <=> Isocitrate. Isocitrate <=> cis-Aconitate + H2O (R01900, EC 4.2.1.3). Catalysed by aconitate hydratase A / 2-methylisocitrate dehydratase: acnA.
Step 4: Isocitrate <=> Oxalosuccinate. Isocitrate + NADP+ <=> Oxalosuccinate + NADPH + H+ (R01899, EC 1.1.1.42). Catalysed by isocitrate dehydrogenase: icd (JMJ58_06365).
Step 5: Oxalosuccinate <=> 2-Oxoglutarate. Oxalosuccinate <=> 2-Oxoglutarate + CO2 (R00268, EC 1.1.1.42). Catalysed by isocitrate dehydrogenase: icd.
Step 6: 2-Oxoglutarate <=> L-Glutamate. L-Glutamate + NADP+ + H2O <=> 2-Oxoglutarate + Ammonia + NADPH + H+ (R00248, EC 1.4.1.3). Catalysed by glutamate dehydrogenase (NAD(P)+): JMJ58_02130, JMJ58_02880, JMJ58_02905, JMJ58_03380, JMJ58_13725, JMJ58_14385, JMJ58_21440.
Step 7: L-Glutamate <=> L-threo-3-Methylaspartate. L-threo-3-Methylaspartate <=> L-Glutamate (R00262, EC 5.4.99.1). Catalysed by methylaspartate mutase sigma subunit: JMJ58_00665, JMJ58_14490; methylaspartate mutase epsilon subunit: JMJ58_00670.
Step 8: L-threo-3-Methylaspartate <=> Mesaconate. L-threo-3-Methylaspartate <=> Mesaconate + Ammonia (R03696, EC 4.3.1.2). Catalysed by methylaspartate ammonia-lyase: JMJ58_00675.
Step 9: Mesaconate <=> 2-Methylfumaryl-CoA. Succinyl-CoA + Mesaconate <=> Succinate + 2-Methylfumaryl-CoA (R10904, EC 2.8.3.26). Catalysed by succinyl-CoA:mesaconate CoA transferase: JMJ58_00660.
Step 10: 2-Methylfumaryl-CoA <=> L-erythro-3-Methylmalyl-CoA. L-erythro-3-Methylmalyl-CoA <=> 2-Methylfumaryl-CoA + H2O (R05076, EC 4.2.1.148). Catalysed by 2-methylfumaryl-CoA hydratase: JMJ58_00680.
Step 11: L-erythro-3-Methylmalyl-CoA <=> Glyoxylate. Propanoyl-CoA + Glyoxylate <=> L-erythro-3-Methylmalyl-CoA (R00934, EC 4.1.3.24). Catalysed by beta-methylmalyl-CoA/(S)-malyl-CoA lyase: JMJ58_00685.
Step 12: Glyoxylate + Acetyl-CoA <=> L-Malyl-CoA. L-Malyl-CoA <=> Acetyl-CoA + Glyoxylate (R00473, EC 4.1.3.24). Catalysed by bifunctional (S)-malyl-CoA lyase/thioesterase: JMJ58_24075.
Step 13: L-Malyl-CoA <=> (S)-Malate. L-Malyl-CoA + H2O <=> (S)-Malate + CoA (R10612, EC 3.1.2.30). Catalysed by bifunctional (S)-malyl-CoA lyase/thioesterase: JMJ58_24075.
Step 14: (S)-Malate <=> Oxaloacetate. (S)-Malate + NAD+ <=> Oxaloacetate + NADH + H+ (R00342, EC 1.1.1.37). Catalysed by malate dehydrogenase: JMJ58_09640.

Reaction sequence 2 (genes listed for only part of it)
Step 1: Acetyl-CoA + Oxaloacetate <=> Citrate. Reaction R00351 (JMJ58_13235), as in step 1 of reaction sequence 1.
Step 2: Citrate <=> Isocitrate. Reaction R01325 (acnA), as in step 2 of reaction sequence 1. Then: Reaction R01900 (acnA), as in step 3 of reaction sequence 1. Alternatively: Citrate <=> Isocitrate (R01324, EC 4.2.1.3). Catalysed by aconitate hydratase A / 2-methylisocitrate dehydratase: acnA.
Step 3: Isocitrate <=> 2-Oxoglutarate. Reaction R01899 (icd), as in step 4 of reaction sequence 1. Then: Reaction R00268 (icd), as in step 5 of reaction sequence 1. Alternatively: Isocitrate + NADP+ <=> 2-Oxoglutarate + CO2 + NADPH + H+ (R00267, EC 1.1.1.42). Catalysed by isocitrate dehydrogenase: icd.
Step 4: 2-Oxoglutarate + Enzyme N6-(lipoyl)lysine => [Dihydrolipoyllysine-residue succinyltransferase] S-succinyldihydrolipoyllysine. Reaction R00621 then R03316 or R01700. No gene is listed for this step.
Step 5: [Dihydrolipoyllysine-residue succinyltransferase] S-succinyldihydrolipoyllysine => Succinyl-CoA + Enzyme N6-(dihydrolipoyl)lysine. Reaction R02570. No gene is listed for this step.
Step 6: Enzyme N6-(dihydrolipoyl)lysine <=> Enzyme N6-(lipoyl)lysine. Enzyme N6-(dihydrolipoyl)lysine + NAD+ <=> Enzyme N6-(lipoyl)lysine + NADH + H+ (R07618, EC 1.8.1.4). Catalysed by dihydrolipoyl dehydrogenase: lpdA (JMJ58_10360).
- Alternative to steps 4-5: 2-Oxoglutarate <=> Succinyl-CoA. 2 Reduced ferredoxin + Succinyl-CoA + CO2 + 2 H+ <=> 2 Oxidized ferredoxin + 2-Oxoglutarate + CoA (R01197, EC 1.2.7.11, 1.2.7.3). Catalysed by 2-oxoglutarate/2-oxoacid ferredoxin oxidoreductase subunit alpha: JMJ58_19020; 2-oxoglutarate/2-oxoacid ferredoxin oxidoreductase subunit beta: JMJ58_19025.
Step 7: Succinyl-CoA <=> Succinate. ATP + Succinate + CoA <=> ADP + Orthophosphate + Succinyl-CoA (R00405, EC 6.2.1.5). Catalysed by succinyl-CoA synthetase alpha subunit: sucD (JMJ58_18615); succinyl-CoA synthetase beta subunit: sucC (JMJ58_18610).
Step 8: Succinate <=> Fumarate. Quinone + Succinate <=> Hydroquinone + Fumarate (R02164, EC 1.3.5.1). Catalysed by succinate dehydrogenase flavoprotein subunit: JMJ58_04265, JMJ58_04320; succinate dehydrogenase iron-sulfur subunit: JMJ58_04270; succinate dehydrogenase cytochrome b subunit: sdhC (JMJ58_04280).
Step 9: Fumarate <=> (S)-Malate. (S)-Malate <=> Fumarate + H2O (R01082, EC 4.2.1.2). Catalysed by fumarate hydratase, class II: JMJ58_20385.
Step 10: (S)-Malate <=> Oxaloacetate. Reaction R00342 (JMJ58_09640), as in step 14 of reaction sequence 1.

Reaction sequence 3
Step 1: Pyruvate <=> (S)-2-Acetolactate. (S)-2-Acetolactate + CO2 <=> 2 Pyruvate (R00226, EC 2.2.1.6). Catalysed by acetolactate synthase I/II/III large subunit: JMJ58_05415, JMJ58_14055, ilvB (JMJ58_14615), JMJ58_23070, JMJ58_23455; acetolactate synthase I/III small subunit: ilvN (JMJ58_14620).
Step 2: (S)-2-Acetolactate <=> 3-Hydroxy-3-methyl-2-oxobutanoic acid (R05071, EC 1.1.1.86). Catalysed by ketol-acid reductoisomerase: ilvC (JMJ58_14625).
Step 3: 3-Hydroxy-3-methyl-2-oxobutanoic acid => (R)-2,3-Dihydroxy-3-methylbutanoate. (R)-2,3-Dihydroxy-3-methylbutanoate + NADP+ <=> 3-Hydroxy-3-methyl-2-oxobutanoic acid + NADPH + H+ (R04440, EC 1.1.1.86). Catalysed by ketol-acid reductoisomerase: ilvC.
- Alternative to steps 2-3: (S)-2-Acetolactate => (R)-2,3-Dihydroxy-3-methylbutanoate. (R)-2,3-Dihydroxy-3-methylbutanoate + NADP+ <=> (S)-2-Acetolactate + NADPH + H+ (R04439, EC 1.1.1.86). Catalysed by ketol-acid reductoisomerase: ilvC.
Step 4: (R)-2,3-Dihydroxy-3-methylbutanoate <=> 3-Methyl-2-oxobutanoic acid. (R)-2,3-Dihydroxy-3-methylbutanoate <=> 3-Methyl-2-oxobutanoic acid + H2O (R04441, EC 4.2.1.9). Catalysed by dihydroxy-acid dehydratase: ilvD (JMJ58_18280).
Step 5: 3-Methyl-2-oxobutanoic acid <=> L-Valine. L-Valine + 2-Oxoglutarate <=> 3-Methyl-2-oxobutanoic acid + L-Glutamate (R01214, EC 2.6.1.42). Catalysed by branched-chain amino acid aminotransferase: JMJ58_01920, JMJ58_15415.
Step 6: New starting compound: 2-Oxobutanoate <=> (S)-2-Aceto-2-hydroxybutanoate. Pyruvate + 2-Oxobutanoate <=> (S)-2-Aceto-2-hydroxybutanoate + CO2 (R08648, EC 2.2.1.6). Catalysed by acetolactate synthase I/II/III large subunit: JMJ58_05415, JMJ58_14055, ilvB, JMJ58_23070, JMJ58_23455; acetolactate synthase I/III small subunit: ilvN.
Step 7: (S)-2-Aceto-2-hydroxybutanoate <=> (R)-3-Hydroxy-3-methyl-2-oxopentanoate (R05069, EC 1.1.1.86). Catalysed by ketol-acid reductoisomerase: ilvC.
Step 8: (R)-3-Hydroxy-3-methyl-2-oxopentanoate => (R)-2,3-Dihydroxy-3-methylpentanoate. (R)-2,3-Dihydroxy-3-methylpentanoate + NADP+ <=> (R)-3-Hydroxy-3-methyl-2-oxopentanoate + NADPH + H+ (R05068, EC 1.1.1.86). Catalysed by ketol-acid reductoisomerase: ilvC.
Step 9: (R)-2,3-Dihydroxy-3-methylpentanoate <=> (S)-3-Methyl-2-oxopentanoic acid. (R)-2,3-Dihydroxy-3-methylpentanoate <=> (S)-3-Methyl-2-oxopentanoic acid + H2O (R05070, EC 4.2.1.9). Catalysed by dihydroxy-acid dehydratase: ilvD.
Step 10: (S)-3-Methyl-2-oxopentanoic acid <=> L-Isoleucine. L-Isoleucine + 2-Oxoglutarate <=> (S)-3-Methyl-2-oxopentanoic acid + L-Glutamate (R02199, EC 2.6.1.42). Catalysed by branched-chain amino acid aminotransferase: JMJ58_01920, JMJ58_15415.

Reaction sequence 4
Step 1: 5-Phospho-alpha-D-ribose 1-diphosphate + L-Glutamine <=> 5-Phosphoribosylamine. 5-Phosphoribosylamine + Diphosphate + L-Glutamate <=> L-Glutamine + 5-Phospho-alpha-D-ribose 1-diphosphate + H2O (R01072, EC 2.4.2.14). Catalysed by amidophosphoribosyltransferase: purF (JMJ58_15550).
Step 2: 5-Phosphoribosylamine <=> 5'-Phosphoribosylglycinamide. ATP + 5-Phosphoribosylamine + Glycine <=> ADP + Orthophosphate + 5'-Phosphoribosylglycinamide (R04144, EC 6.3.4.13). Catalysed by phosphoribosylamine---glycine ligase: purD (JMJ58_00150).
Step 3: 5'-Phosphoribosylglycinamide <=> 5'-Phosphoribosyl-N-formylglycinamide. 10-Formyltetrahydrofolate + 5'-Phosphoribosylglycinamide <=> Tetrahydrofolate + 5'-Phosphoribosyl-N-formylglycinamide (R04325, EC 2.1.2.2). Catalysed by phosphoribosylglycinamide/phosphoribosylaminoimidazolecarboxamide formyltransferase: purH (JMJ58_04980).
Step 4: 5'-Phosphoribosyl-N-formylglycinamide <=> 2-(Formamido)-N1-(5'-phosphoribosyl)acetamidine. ATP + 5'-Phosphoribosyl-N-formylglycinamide + L-Glutamine + H2O <=> ADP + Orthophosphate + 2-(Formamido)-N1-(5'-phosphoribosyl)acetamidine + L-Glutamate (R04463, EC 6.3.5.3). Catalysed by phosphoribosylformylglycinamidine synthase subunit PurS: purS (JMJ58_05820); phosphoribosylformylglycinamidine synthase subunit PurQ / glutaminase: purQ (JMJ58_05815); phosphoribosylformylglycinamidine synthase subunit PurL: purL (JMJ58_00975).
Step 5: 2-(Formamido)-N1-(5'-phosphoribosyl)acetamidine <=> Aminoimidazole ribotide. ATP + 2-(Formamido)-N1-(5'-phosphoribosyl)acetamidine <=> ADP + Orthophosphate + Aminoimidazole ribotide (R04208, EC 6.3.3.1). Catalysed by phosphoribosylformylglycinamidine cyclo-ligase: JMJ58_00480.
Step 6: Aminoimidazole ribotide <=> 5-Carboxyamino-1-(5-phospho-D-ribosyl)imidazole. ATP + Aminoimidazole ribotide + HCO3- <=> ADP + Orthophosphate + 5-Carboxyamino-1-(5-phospho-D-ribosyl)imidazole (R07404, EC 6.3.4.18). Catalysed by 5-(carboxyamino)imidazole ribonucleotide synthase: JMJ58_03145.
Step 7: 5-Carboxyamino-1-(5-phospho-D-ribosyl)imidazole <=> 1-(5-Phospho-D-ribosyl)-5-amino-4-imidazolecarboxylate (R07405, EC 5.4.99.18). Catalysed by 5-(carboxyamino)imidazole ribonucleotide mutase: JMJ58_03150.
Step 8: 1-(5-Phospho-D-ribosyl)-5-amino-4-imidazolecarboxylate <=> 1-(5'-Phosphoribosyl)-5-amino-4-(N-succinocarboxamide)-imidazole. ATP + 1-(5-Phospho-D-ribosyl)-5-amino-4-imidazolecarboxylate + L-Aspartate <=> ADP + Orthophosphate + 1-(5'-Phosphoribosyl)-5-amino-4-(N-succinocarboxamide)-imidazole (R04591, EC 6.3.2.6). Catalysed by phosphoribosylaminoimidazole-succinocarboxamide synthase: JMJ58_05885.
Step 9: 1-(5'-Phosphoribosyl)-5-amino-4-(N-succinocarboxamide)-imidazole <=> 1-(5'-Phosphoribosyl)-5-amino-4-imidazolecarboxamide. 1-(5'-Phosphoribosyl)-5-amino-4-(N-succinocarboxamide)-imidazole <=> Fumarate + 1-(5'-Phosphoribosyl)-5-amino-4-imidazolecarboxamide (R04559, EC 4.3.2.2). Catalysed by adenylosuccinate lyase: purB (JMJ58_04975).
Step 10: 1-(5'-Phosphoribosyl)-5-amino-4-imidazolecarboxamide <=> 1-(5'-Phosphoribosyl)-5-formamido-4-imidazolecarboxamide. 10-Formyltetrahydrofolate + 1-(5'-Phosphoribosyl)-5-amino-4-imidazolecarboxamide <=> Tetrahydrofolate + 1-(5'-Phosphoribosyl)-5-formamido-4-imidazolecarboxamide (R04560, EC 2.1.2.3). Catalysed by phosphoribosylglycinamide/phosphoribosylaminoimidazolecarboxamide formyltransferase: purH.
Step 11: 1-(5'-Phosphoribosyl)-5-formamido-4-imidazolecarboxamide <=> IMP. IMP + H2O <=> 1-(5'-Phosphoribosyl)-5-formamido-4-imidazolecarboxamide (R01127, EC 3.5.4.10). Catalysed by IMP cyclohydrolase: JMJ58_09545.

Reaction sequence 5
Step 1: 5-Phospho-alpha-D-ribose 1-diphosphate <=> 1-(5-Phospho-D-ribosyl)-ATP. 1-(5-Phospho-D-ribosyl)-ATP + Diphosphate <=> ATP + 5-Phospho-alpha-D-ribose 1-diphosphate (R01071, EC 2.4.2.17). Catalysed by ATP phosphoribosyltransferase: JMJ58_08640.
Step 2: 1-(5-Phospho-D-ribosyl)-ATP <=> Phosphoribosyl-AMP. 1-(5-Phospho-D-ribosyl)-ATP + H2O <=> Phosphoribosyl-AMP + Diphosphate (R04035, EC 3.6.1.31). Catalysed by phosphoribosyl-ATP pyrophosphohydrolase: hisE (JMJ58_10625).
Step 3: Phosphoribosyl-AMP <=> 5-(5-Phospho-D-ribosylaminoformimino)-1-(5-phosphoribosyl)-imidazole-4-carboxamide. Phosphoribosyl-AMP + H2O <=> 5-(5-Phospho-D-ribosylaminoformimino)-1-(5-phosphoribosyl)-imidazole-4-carboxamide (R04037, EC 3.5.4.19). Catalysed by phosphoribosyl-AMP cyclohydrolase: hisI (JMJ58_08950).
Step 4: 5-(5-Phospho-D-ribosylaminoformimino)-1-(5-phosphoribosyl)-imidazole-4-carboxamide <=> N-(5'-Phospho-D-1'-ribulosylformimino)-5-amino-1-(5''-phospho-D-ribosyl)-4-imidazolecarboxamide (R04640, EC 5.3.1.16). Catalysed by phosphoribosylformimino-5-aminoimidazole carboxamide ribotide isomerase: JMJ58_08770.
Step 5: N-(5'-Phospho-D-1'-ribulosylformimino)-5-amino-1-(5''-phospho-D-ribosyl)-4-imidazolecarboxamide <=> D-erythro-1-(Imidazol-4-yl)glycerol 3-phosphate. N-(5'-Phospho-D-1'-ribulosylformimino)-5-amino-1-(5''-phospho-D-ribosyl)-4-imidazolecarboxamide + L-Glutamine <=> D-erythro-1-(Imidazol-4-yl)glycerol 3-phosphate + 1-(5'-Phosphoribosyl)-5-amino-4-imidazolecarboxamide + L-Glutamate (R04558, EC 4.3.2.10). Catalysed by imidazole glycerol-phosphate synthase subunit HisF: hisF (JMJ58_20510); imidazole glycerol-phosphate synthase subunit HisH: hisH (JMJ58_12670).
Step 6: D-erythro-1-(Imidazol-4-yl)glycerol 3-phosphate <=> 3-(Imidazol-4-yl)-2-oxopropyl phosphate. D-erythro-1-(Imidazol-4-yl)glycerol 3-phosphate <=> 3-(Imidazol-4-yl)-2-oxopropyl phosphate + H2O (R03457, EC 4.2.1.19). Catalysed by imidazoleglycerol-phosphate dehydratase: hisB (JMJ58_08760).
Step 7: 3-(Imidazol-4-yl)-2-oxopropyl phosphate <=> L-Histidinol phosphate. L-Histidinol phosphate + 2-Oxoglutarate <=> 3-(Imidazol-4-yl)-2-oxopropyl phosphate + L-Glutamate (R03243, EC 2.6.1.9). Catalysed by histidinol-phosphate aminotransferase: JMJ58_19890.
Step 8: L-Histidinol phosphate <=> L-Histidinol. L-Histidinol phosphate + H2O <=> L-Histidinol + Orthophosphate (R03013, EC 3.1.3.15). Catalysed by histidinol-phosphatase (PHP family): JMJ58_08160, JMJ58_11200.
Step 9: L-Histidinol <=> L-Histidinal. L-Histidinol + NAD+ <=> L-Histidinal + NADH + H+ (R03012, EC 1.1.1.23). Catalysed by histidinol dehydrogenase: hisD (JMJ58_20105).
Step 10: L-Histidinal <=> L-Histidine. L-Histidinal + H2O + NAD+ <=> L-Histidine + NADH + H+ (R01163, EC 1.1.1.23). Catalysed by histidinol dehydrogenase: hisD.

Reaction sequence 6
Step 1: Oxaloacetate <=> Phosphoenolpyruvate. ATP + Oxaloacetate <=> ADP + Phosphoenolpyruvate + CO2 (R00341, EC 4.1.1.49). Catalysed by phosphoenolpyruvate carboxykinase (ATP): JMJ58_01145.
Step 2: Phosphoenolpyruvate <=> 2-Phospho-D-glycerate. 2-Phospho-D-glycerate <=> Phosphoenolpyruvate + H2O (R00658, EC 4.2.1.11). Catalysed by enolase 1/2/3: eno (JMJ58_16105).
Step 3: 2-Phospho-D-glycerate <=> 3-Phospho-D-glycerate (R01518, EC 5.4.2.12). Catalysed by 2,3-bisphosphoglycerate-independent phosphoglycerate mutase: JMJ58_05995.
Step 4: 3-Phospho-D-glycerate <=> 3-Phospho-D-glyceroyl phosphate. ATP + 3-Phospho-D-glycerate <=> ADP + 3-Phospho-D-glyceroyl phosphate (R01512, EC 2.7.2.3). Catalysed by phosphoglycerate kinase: JMJ58_00635.
Step 5: 3-Phospho-D-glyceroyl phosphate <=> D-Glyceraldehyde 3-phosphate. D-Glyceraldehyde 3-phosphate + Orthophosphate + NAD+ <=> 3-Phospho-D-glyceroyl phosphate + NADH + H+ (R01061, EC 1.2.1.59). Catalysed by glyceraldehyde-3-phosphate dehydrogenase (NAD(P)+) (phosphorylating): JMJ58_07805. Alternatively: D-Glyceraldehyde 3-phosphate + Orthophosphate + NADP+ <=> 3-Phospho-D-glyceroyl phosphate + NADPH + H+ (R01063, EC 1.2.1.59). Catalysed by glyceraldehyde-3-phosphate dehydrogenase (NAD(P)+) (phosphorylating): JMJ58_07805.
Step 6: D-Glyceraldehyde 3-phosphate <=> Glycerone phosphate (R01015, EC 5.3.1.1). Catalysed by triosephosphate isomerase (TIM): tpiA (JMJ58_19870).
Step 7: Glycerone phosphate + D-Glyceraldehyde 3-phosphate <=> D-Fructose 1,6-bisphosphate. D-Fructose 1,6-bisphosphate <=> Glycerone phosphate + D-Glyceraldehyde 3-phosphate (R01068, EC 4.1.2.13). Catalysed by fructose-bisphosphate aldolase, class I: JMJ58_02840; fructose-bisphosphate aldolase / 2-amino-3,7-dideoxy-D-threo-hept-6-ulosonate synthase: JMJ58_04710.
Step 8: D-Fructose 1,6-bisphosphate <=> D-Fructose 6-phosphate. D-Fructose 1,6-bisphosphate + H2O <=> D-Fructose 6-phosphate + Orthophosphate (R00762, EC 3.1.3.11). Catalysed by fructose-1,6-bisphosphatase I: JMJ58_02845.

Reaction sequence 7
Step 1: ADP <=> dADP. dADP + Thioredoxin disulfide + H2O <=> Thioredoxin + ADP (R02017, EC 1.17.4.1). Catalysed by ribonucleoside-diphosphate reductase alpha chain: JMJ58_18155; ribonucleoside-diphosphate reductase beta chain: JMJ58_21870.
Step 2: dADP <=> dATP. ATP + dADP <=> ADP + dATP (R01137, EC 2.7.4.6). Catalysed by nucleoside-diphosphate kinase: ndk (JMJ58_16215).
Step 3: New starting compound: GDP <=> dGDP. dGDP + Thioredoxin disulfide + H2O <=> GDP + Thioredoxin (R02019, EC 1.17.4.1). Catalysed by ribonucleoside-diphosphate reductase alpha chain: JMJ58_18155; ribonucleoside-diphosphate reductase beta chain: JMJ58_21870.
Step 4: dGDP <=> dGTP. ATP + dGDP <=> ADP + dGTP (R01857, EC 2.7.4.6). Catalysed by nucleoside-diphosphate kinase: ndk.
Step 5: New starting compound: CDP <=> dCDP. dCDP + Thioredoxin disulfide + H2O <=> Thioredoxin + CDP (R02024, EC 1.17.4.1). Catalysed by ribonucleoside-diphosphate reductase alpha chain: JMJ58_18155; ribonucleoside-diphosphate reductase beta chain: JMJ58_21870.
Step 6: dCDP <=> dCTP. ATP + dCDP <=> ADP + dCTP (R02326, EC 2.7.4.6). Catalysed by nucleoside-diphosphate kinase: ndk.
Step 7: New starting compound: UDP <=> dUDP. dUDP + Thioredoxin disulfide + H2O <=> Thioredoxin + UDP (R02018, EC 1.17.4.1). Catalysed by ribonucleoside-diphosphate reductase alpha chain: JMJ58_18155; ribonucleoside-diphosphate reductase beta chain: JMJ58_21870.
Step 8: dUDP <=> dUTP. ATP + dUDP <=> ADP + dUTP (R02331, EC 2.7.4.6). Catalysed by nucleoside-diphosphate kinase: ndk.

Reaction sequence 8
Step 1: 3-Methyl-2-oxobutanoic acid <=> 2-Dehydropantoate. 5,10-Methylenetetrahydrofolate + 3-Methyl-2-oxobutanoic acid + H2O <=> Tetrahydrofolate + 2-Dehydropantoate (R01226, EC 2.1.2.11). Catalysed by 3-methyl-2-oxobutanoate hydroxymethyltransferase: panB (JMJ58_15960).
Step 2: 2-Dehydropantoate <=> (R)-Pantoate. (R)-Pantoate + NADP+ <=> 2-Dehydropantoate + NADPH + H+ (R02472, EC 1.1.1.169). Catalysed by 2-dehydropantoate 2-reductase: JMJ58_05515, JMJ58_09865.
Step 3: (R)-Pantoate <=> (R)-4-Phosphopantoate. ATP + (R)-Pantoate <=> ADP + (R)-4-Phosphopantoate (R09378, EC 2.7.1.169). Catalysed by pantoate kinase: JMJ58_15460.
Step 4: (R)-4-Phosphopantoate <=> D-4'-Phosphopantothenate. ATP + (R)-4-Phosphopantoate + beta-Alanine <=> AMP + Diphosphate + D-4'-Phosphopantothenate (R09379, EC 6.3.2.36). Catalysed by 4-phosphopantoate---beta-alanine ligase: JMJ58_15470.
Step 5: D-4'-Phosphopantothenate <=> (R)-4'-Phosphopantothenoyl-L-cysteine. CTP + D-4'-Phosphopantothenate + L-Cysteine <=> CMP + Diphosphate + (R)-4'-Phosphopantothenoyl-L-cysteine (R04231, EC 6.3.2.5). Catalysed by phosphopantothenoylcysteine decarboxylase / phosphopantothenate---cysteine ligase: coaBC (JMJ58_04545).
Step 6: (R)-4'-Phosphopantothenoyl-L-cysteine <=> Pantetheine 4'-phosphate. (R)-4'-Phosphopantothenoyl-L-cysteine <=> Pantetheine 4'-phosphate + CO2 (R03269, EC 4.1.1.36). Catalysed by phosphopantothenoylcysteine decarboxylase / phosphopantothenate---cysteine ligase: coaBC.
Step 7: Pantetheine 4'-phosphate <=> Dephospho-CoA. ATP + Pantetheine 4'-phosphate <=> Diphosphate + Dephospho-CoA (R03035, EC 2.7.7.3). Catalysed by pantetheine-phosphate adenylyltransferase: JMJ58_13010, JMJ58_16495.
Step 8: Dephospho-CoA <=> CoA. GTP + Dephospho-CoA <=> GDP + CoA (R12608, EC 2.7.1.237). Catalysed by GTP-dependent dephospho-CoA kinase: JMJ58_11080.

Reaction sequence 9 (genes listed for only part of it)
Step 1: Acetyl-CoA <=> Acetoacetyl-CoA. 2 Acetyl-CoA <=> CoA + Acetoacetyl-CoA (R00238, EC 2.3.1.16, 2.3.1.9). Catalysed by acetyl-CoA C-acetyltransferase: JMJ58_00015, JMJ58_02410, JMJ58_04475, JMJ58_15280, JMJ58_17670, JMJ58_19750, JMJ58_22090; acetyl-CoA acyltransferase: JMJ58_01525, JMJ58_07245, JMJ58_17150.
Step 2: Acetoacetyl-CoA + Acetyl-CoA <=> (S)-3-Hydroxy-3-methylglutaryl-CoA. (S)-3-Hydroxy-3-methylglutaryl-CoA + CoA <=> Acetyl-CoA + H2O + Acetoacetyl-CoA (R01978, EC 2.3.3.10). Catalysed by hydroxymethylglutaryl-CoA synthase: JMJ58_17320, JMJ58_19755.
Step 3: (S)-3-Hydroxy-3-methylglutaryl-CoA <=> (R)-Mevalonate. (R)-Mevalonate + CoA + 2 NADP+ <=> (S)-3-Hydroxy-3-methylglutaryl-CoA + 2 NADPH + 2 H+ (R02082, EC 1.1.1.34). Catalysed by hydroxymethylglutaryl-CoA reductase (NADPH): hmgA (JMJ58_06425).
Step 4: (R)-Mevalonate <=> (R)-5-Phosphomevalonate. ATP + (R)-Mevalonate <=> ADP + (R)-5-Phosphomevalonate (R02245, EC 2.7.1.36). Catalysed by mevalonate kinase: mvk (JMJ58_16125).
Step 5: (R)-5-Phosphomevalonate <=> trans-Anhydromevalonate 5-phosphate. Reaction R12894. No gene is listed for this step.
Step 6: trans-Anhydromevalonate 5-phosphate <=> Isopentenyl phosphate. Reaction R12895. No gene is listed for this step.
- Alternative to steps 5-6: (R)-5-Phosphomevalonate <=> Isopentenyl phosphate. (R)-5-Phosphomevalonate + ATP <=> Isopentenyl phosphate + ADP + Orthophosphate + CO2 (R10561, EC 4.1.1.99). Catalysed by phosphomevalonate decarboxylase: mvaD (JMJ58_03305).
Step 7: From the product of step 3: (R)-Mevalonate <=> (R)-Mevalonate 3-phosphate. Reaction R10779. No gene is listed for this step.
Step 8: (R)-Mevalonate 3-phosphate <=> (R)-Mevalonate 3,5-bisphosphate. Reaction R10780. No gene is listed for this step.
Step 9: (R)-Mevalonate 3,5-bisphosphate <=> Isopentenyl phosphate. Reaction R10781. No gene is listed for this step.
Step 10: Isopentenyl phosphate <=> Isopentenyl diphosphate. ATP + Isopentenyl phosphate <=> ADP + Isopentenyl diphosphate (R10093, EC 2.7.4.26). Catalysed by isopentenyl phosphate kinase: JMJ58_16130.
Step 11: Isopentenyl diphosphate <=> Dimethylallyl diphosphate (R01123, EC 5.3.3.2). Catalysed by isopentenyl-diphosphate Delta-isomerase: JMJ58_05045.

Reaction sequence 10
Step 1: Chorismate <=> Anthranilate. Chorismate + Ammonia <=> Anthranilate + Pyruvate + H2O (R00985, EC 4.1.3.27). Catalysed by anthranilate synthase component I: pabB (JMJ58_01910), trpE (JMJ58_18140), pabB (JMJ58_24045); anthranilate synthase component II: JMJ58_01915, JMJ58_18145, JMJ58_24040. Alternatively: Chorismate + L-Glutamine <=> Anthranilate + Pyruvate + L-Glutamate (R00986, EC 4.1.3.27). Catalysed by anthranilate synthase component I: pabB, trpE; anthranilate synthase component II: JMJ58_01915, JMJ58_18145, JMJ58_24040.
Step 2: Anthranilate <=> N-(5-Phospho-D-ribosyl)anthranilate. N-(5-Phospho-D-ribosyl)anthranilate + Diphosphate <=> Anthranilate + 5-Phospho-alpha-D-ribose 1-diphosphate (R01073, EC 2.4.2.18). Catalysed by anthranilate phosphoribosyltransferase: JMJ58_06570, trpD (JMJ58_18130).
Step 3: N-(5-Phospho-D-ribosyl)anthranilate <=> 1-(2-Carboxyphenylamino)-1-deoxy-D-ribulose 5-phosphate (R03509, EC 5.3.1.24). Catalysed by phosphoribosylanthranilate isomerase: JMJ58_18135.
Step 4: 1-(2-Carboxyphenylamino)-1-deoxy-D-ribulose 5-phosphate <=> Indoleglycerol phosphate. 1-(2-Carboxyphenylamino)-1-deoxy-D-ribulose 5-phosphate <=> Indoleglycerol phosphate + CO2 + H2O (R03508, EC 4.1.1.48). Catalysed by indole-3-glycerol phosphate synthase: JMJ58_04695.
Step 5: Indoleglycerol phosphate <=> L-Tryptophan. L-Serine + Indoleglycerol phosphate <=> L-Tryptophan + D-Glyceraldehyde 3-phosphate + H2O (R02722, EC 4.2.1.20). Catalysed by tryptophan synthase alpha chain: JMJ58_04705; tryptophan synthase beta chain: trpB (JMJ58_04700), trpB (JMJ58_12530).

Reaction sequence 11
Step 1: L-Aspartate <=> 4-Phospho-L-aspartate. ATP + L-Aspartate <=> ADP + 4-Phospho-L-aspartate (R00480, EC 2.7.2.4). Catalysed by aspartate kinase: JMJ58_09270.
Step 2: 4-Phospho-L-aspartate <=> L-Aspartate 4-semialdehyde. L-Aspartate 4-semialdehyde + Orthophosphate + NADP+ <=> 4-Phospho-L-aspartate + NADPH + H+ (R02291, EC 1.2.1.11). Catalysed by aspartate-semialdehyde dehydrogenase: asd (JMJ58_19960).
Step 3: L-Aspartate 4-semialdehyde <=> L-Homoserine. L-Homoserine + NAD+ <=> L-Aspartate 4-semialdehyde + NADH + H+ (R01773, EC 1.1.1.3). Catalysed by homoserine dehydrogenase: JMJ58_04820. Alternatively: L-Homoserine + NADP+ <=> L-Aspartate 4-semialdehyde + NADPH + H+ (R01775, EC 1.1.1.3). Catalysed by homoserine dehydrogenase: JMJ58_04820.
Step 4: L-Homoserine <=> O-Phospho-L-homoserine. ATP + L-Homoserine <=> ADP + O-Phospho-L-homoserine (R01771, EC 2.7.1.39). Catalysed by homoserine kinase: JMJ58_11890.
Step 5: O-Phospho-L-homoserine <=> L-Threonine. O-Phospho-L-homoserine + H2O <=> L-Threonine + Orthophosphate (R01466, EC 4.2.3.1). Catalysed by threonine synthase: JMJ58_07580, JMJ58_12610, JMJ58_13800.

Reaction sequence 12
Step 1: 5-Amino-6-(1-D-ribitylamino)uracil <=> 5-Amino-5-(4-hydroxybenzyl)-6-(D-ribitylimino)-5,6-dihydrouracil. 5-Amino-6-(1-D-ribitylamino)uracil + L-Tyrosine + S-Adenosyl-L-methionine <=> 5-Amino-5-(4-hydroxybenzyl)-6-(D-ribitylimino)-5,6-dihydrouracil + Iminoglycine + L-Methionine + 5'-Deoxyadenosine (R12161, EC 2.5.1.147). Catalysed by 5-amino-6-(D-ribitylamino)uracil---L-tyrosine 4-hydroxyphenyl transferase: cofH (JMJ58_05895).
Step 2: 5-Amino-5-(4-hydroxybenzyl)-6-(D-ribitylimino)-5,6-dihydrouracil <=> 7,8-Didemethyl-8-hydroxy-5-deazariboflavin. 5-Amino-5-(4-hydroxybenzyl)-6-(D-ribitylimino)-5,6-dihydrouracil + S-Adenosyl-L-methionine <=> 7,8-Didemethyl-8-hydroxy-5-deazariboflavin + Ammonia + L-Methionine + 5'-Deoxyadenosine (R12162, EC 4.3.1.32). Catalysed by 7,8-didemethyl-8-hydroxy-5-deazariboflavin synthase: cofG (JMJ58_05905).
Step 3: New starting compound: (2S)-2-Phospholactate <=> (2S)-Lactyl-2-diphospho-5'-guanosine. (2S)-2-Phospholactate + GTP <=> (2S)-Lactyl-2-diphospho-5'-guanosine + Diphosphate (R09397, EC 2.7.7.68). Catalysed by 2-phospho-L-lactate/phosphoenolpyruvate guanylyltransferase: cofC (JMJ58_05915).
Step 4: (2S)-Lactyl-2-diphospho-5'-guanosine + 7,8-Didemethyl-8-hydroxy-5-deazariboflavin <=> Coenzyme F420-0. 7,8-Didemethyl-8-hydroxy-5-deazariboflavin + (2S)-Lactyl-2-diphospho-5'-guanosine <=> Coenzyme F420-0 + GMP (R09398, EC 2.7.8.28). Catalysed by LPPG:FO 2-phospho-L-lactate transferase: JMJ58_19920.
Step 5: Coenzyme F420-0 <=> Coenzyme F420-1. Coenzyme F420-0 + GTP + L-Glutamate <=> Coenzyme F420-1 + GDP + Orthophosphate (R09399, EC 6.3.2.31). Catalysed by coenzyme F420-0:L-glutamate ligase / coenzyme F420-1:gamma-L-glutamate ligase: JMJ58_10500.
Step 6: Coenzyme F420-1 <=> Coenzyme F420. Coenzyme F420-1 + GTP + L-Glutamate <=> Coenzyme F420 + GDP + Orthophosphate (R09400, EC 6.3.2.34). Catalysed by coenzyme F420-0:L-glutamate ligase / coenzyme F420-1:gamma-L-glutamate ligase: JMJ58_10500.

Reaction sequence 13
Step 1: D-Gluconic acid <=> 2-Dehydro-3-deoxy-D-gluconate. D-Gluconic acid <=> 2-Dehydro-3-deoxy-D-gluconate + H2O (R01538, EC 4.2.1.140). Catalysed by gluconate/galactonate dehydratase: JMJ58_15575, JMJ58_23050, JMJ58_23365.
Step 2: 2-Dehydro-3-deoxy-D-gluconate <=> 2-Dehydro-3-deoxy-6-phospho-D-gluconate. ATP + 2-Dehydro-3-deoxy-D-gluconate <=> ADP + 2-Dehydro-3-deoxy-6-phospho-D-gluconate (R01541, EC 2.7.1.45). Catalysed by 2-dehydro-3-deoxygluconokinase: JMJ58_12385, JMJ58_22680.
Step 3: 2-Dehydro-3-deoxy-6-phospho-D-gluconate <=> D-Glyceraldehyde 3-phosphate + Pyruvate (R05605, EC 4.1.2.14). Catalysed by 2-dehydro-3-deoxyphosphogluconate aldolase / (4S)-4-hydroxy-2-oxoglutarate aldolase: JMJ58_15615, JMJ58_22675.
Step 4: D-Glyceraldehyde 3-phosphate <=> 3-Phospho-D-glyceroyl phosphate. Reaction R01061 (JMJ58_07805), as in step 5 of reaction sequence 6. Alternatively: Reaction R01063 (JMJ58_07805), as in step 5 of reaction sequence 6.
Step 5: 3-Phospho-D-glyceroyl phosphate <=> 3-Phospho-D-glycerate. Reaction R01512 (JMJ58_00635), as in step 4 of reaction sequence 6.

Reaction sequence 14
Step 1: UDP <=> dUDP. Reaction R02018 (JMJ58_18155, JMJ58_21870), as in step 7 of reaction sequence 7.
Step 2: dUDP <=> dUTP. Reaction R02331 (ndk), as in step 8 of reaction sequence 7.
Step 3: dUTP <=> dUMP. dUTP + H2O <=> dUMP + Diphosphate (R02100, EC 3.6.1.23). Catalysed by dUTP diphosphatase: JMJ58_11500.
Step 4: dUMP <=> dTMP. dUMP + 5,10-Methylenetetrahydrofolate <=> Dihydrofolate + dTMP (R02101, EC 2.1.1.45). Catalysed by thymidylate synthase: thyA (JMJ58_00180).
Step 5: dTMP <=> dTDP. ATP + dTMP <=> ADP + dTDP (R02094, EC 2.7.4.9). Catalysed by dTMP kinase: JMJ58_05930.
Step 6: dTDP <=> dTTP. ATP + dTDP <=> ADP + dTTP (R02093, EC 2.7.4.6). Catalysed by nucleoside-diphosphate kinase: ndk.

Reaction sequence 15 (genes listed for only part of it)
Step 1: Uridine <=> alpha-D-Ribose 1-phosphate. Uridine + Orthophosphate <=> Uracil + alpha-D-Ribose 1-phosphate (R01876, EC 2.4.2.3). Catalysed by uridine phosphorylase: JMJ58_16530.
Step 2: New starting compound: Guanosine <=> alpha-D-Ribose 1-phosphate. Guanosine + Orthophosphate <=> Guanine + alpha-D-Ribose 1-phosphate (R02147, EC 2.4.2.15). Catalysed by guanosine phosphorylase: JMJ58_06280.
Step 3: alpha-D-Ribose 1-phosphate <=> D-Ribose 1,5-bisphosphate. alpha-D-Ribose 1-phosphate + ATP <=> D-Ribose 1,5-bisphosphate + ADP (R13089, EC 2.7.1.239). Catalysed by alpha-D-ribose-1-phosphate 5-kinase (ATP): JMJ58_06270.
Step 4: New starting compound: AMP <=> D-Ribose 1,5-bisphosphate. Reaction R10836. No gene is listed for this step.
Step 5: New starting compound: CMP <=> D-Ribose 1,5-bisphosphate. Reaction R10837. No gene is listed for this step.
Step 6: New starting compound: UMP <=> D-Ribose 1,5-bisphosphate. Reaction R10838. No gene is listed for this step.
Step 7: D-Ribose 1,5-bisphosphate <=> D-Ribulose 1,5-bisphosphate (R10555, EC 5.3.1.29). Catalysed by ribose 1,5-bisphosphate isomerase: JMJ58_06260, JMJ58_10535.
Step 8: D-Ribulose 1,5-bisphosphate <=> 3-Phospho-D-glycerate. Reaction R03140. No gene is listed for this step.
Step 9: From the product of step 7: D-Ribulose 1,5-bisphosphate <=> D-Ribulose 1-phosphate. D-Ribulose 1,5-bisphosphate + H2O <=> D-Ribulose 1-phosphate + Orthophosphate (R13090, EC 3.1.3.109). Catalysed by ribulose-1,5-bisphosphate 5-phosphatase: JMJ58_14520.
Step 10: D-Ribulose 1-phosphate <=> Glycerone phosphate. D-Ribulose 1-phosphate <=> Glycerone phosphate + Glycolaldehyde (R12696, EC 4.1.2.-). Catalysed by ribulose 1-phosphate aldolase: JMJ58_14525.

Reaction sequence 16
Step 1: Lycopene <=> Dihydroisopentenyldehydrorhodopin. Dimethylallyl diphosphate + Lycopene + H2O <=> Dihydroisopentenyldehydrorhodopin + Diphosphate (R12285, EC 2.5.1.150). Catalysed by lycopene elongase/hydratase (dihydrobisanhydrobacterioruberin-forming): JMJ58_15355.
Step 2: Dihydroisopentenyldehydrorhodopin <=> Isopentenyldehydrorhodopin. Dihydroisopentenyldehydrorhodopin + Acceptor <=> Isopentenyldehydrorhodopin + Reduced acceptor (R12708, EC 1.3.99.37). Catalysed by 1-hydroxy-2-isopentenylcarotenoid 3,4-desaturase: crtI (JMJ58_15350).
Step 3: Isopentenyldehydrorhodopin <=> Dihydrobisanhydrobacterioruberin. Dimethylallyl diphosphate + Isopentenyldehydrorhodopin + H2O <=> Dihydrobisanhydrobacterioruberin + Diphosphate (R12286, EC 2.5.1.150). Catalysed by lycopene elongase/hydratase (dihydrobisanhydrobacterioruberin-forming): JMJ58_15355.
Step 4: Dihydrobisanhydrobacterioruberin <=> Bisanhydrobacterioruberin. Dihydrobisanhydrobacterioruberin + Acceptor <=> Bisanhydrobacterioruberin + Reduced acceptor (R12709, EC 1.3.99.37). Catalysed by 1-hydroxy-2-isopentenylcarotenoid 3,4-desaturase: crtI.

This pathway is Metabolic pathways - Haloterrigena salifodinae.
KEGG pathway hsal01100
Class: Pathway map
